ROS Detoxification in Mycobacterium tuberculosis H37Rv
Subsystem of ecMycoModel_max (Blanka-Izso/GECKO), a genome-scale metabolic model of Mycobacterium tuberculosis H37Rv. It holds 3 reactions and 3 genes.
The model file names no subsystems; reactions are grouped by the subsystem or pathway that their identifiers have in BiGG, VMH, KEGG or MetaCyc, so a group may be only a fragment of its pathway.

- 2 Hydrogen peroxide + 0.00194693 prot_Rv1908c -> 2 H2O + O2 in the cytosol. Catalase (EC 1.11.1.21, 1.11.1.6), encoded by katG [Rv1908c].
- 2 H+ + 2 Superoxide anion + 6.62333e-05 prot_Rv0432 -> Hydrogen peroxide + O2 in the cytosol. Superoxide dismutase (EC 1.15.1.1), encoded by sodC [Rv0432].
- 2 H+ + 2 Superoxide anion + 6.39806e-05 prot_Rv3846 -> Hydrogen peroxide + O2 in the cytosol. Superoxide dismutase (EC 1.15.1.1), encoded by sodA [Rv3846].